One subsystem of CLasA4_BM7 (cristalzucsd/Liberibacter), a genome-scale metabolic model of an organism or community that the file does not name: 4 reactions and 3 genes.

1. Glucosamine-1-phosphate N-acetyltransferase, EC 2.3.1.157, 2.3.1.4
   Acetyl-CoA + D-Glucosamine 1-phosphate => H+ + CoA + N-Acetyl-D-glucosamine 1-phosphate  (cytosol)
   Genes: VBICanLib130745_0878

2. UDP-N-acetylglucosamine diphosphorylase, EC 2.7.7.23
   H+ + UTP + N-Acetyl-D-glucosamine 1-phosphate => Diphosphate + UDP-N-acetyl-D-glucosamine  (cytosol)
   Genes: VBICanLib130745_0878

3. UDP-N-acetylglucosamine 1-carboxyvinyltransferase, EC 2.5.1.7
   Phosphoenolpyruvate + UDP-N-acetyl-D-glucosamine => Phosphate + UDP-N-acetyl-3-O-(1-carboxyvinyl)-D-glucosamine  (cytosol)
   Genes: VBICanLib130745_0591

4. Phosphoglucosamine mutase, EC 5.4.2.10
   D-Glucosamine 1-phosphate <=> D-Glucosamine 6-phosphate  (cytosol)
   Genes: VBICanLib130745_0709

Genes: VBICanLib130745_0878, VBICanLib130745_0709, VBICanLib130745_0591

Subsystem: Aminosugar Metabolism